One subsystem of EMBL GEMs Staphylococcus pettenkoferi FDAARGOS 288, a genome-scale metabolic model of Staphylococcus pettenkoferi FDAARGOS 288: 74 reactions and 99 genes.
The model file names no subsystems; reactions are grouped by the subsystem or pathway that their identifiers have in BiGG, VMH, KEGG or MetaCyc, so a group may be only a fragment of its pathway.

reaction | equation | compartment | EC | gene rule | PMID
2 Phosphoglycolate transport inout via proton symport | H+ [extracellular space] + 2-Phosphoglycolate [extracellular space] <=> 2-Phosphoglycolate [cytosol] + H+ [cytosol] | several | - | - | -
N-Acetyl-D-glucosamine transport via PEP:Pyr PTS | Phosphoenolpyruvate [cytosol] + N-Acetyl-D-glucosamine [extracellular space] => N-Acetyl-D-glucosamine 6-phosphate [cytosol] + Pyruvate [cytosol] | several | - | WP_002471199.1 | -
Agmatine/putrescine antiporter (periplasm) | Putrescine [cytosol] + Agmatine [periplasm] <=> Agmatine [cytosol] + Putrescine [periplasm] | several | - | WP_002470956.1 | -
L-arabinose transport via proton symport | L-Arabinose [extracellular space] + H+ [extracellular space] <=> L-Arabinose [cytosol] + H+ [cytosol] | several | - | I6I28_RS05110 [WP_002471150_1] or WP_081479393.1 | -
Oligo-cellulose (6) transport via ABC system | ATP [cytosol] + H2O [cytosol] + Cellulose (n=6 repeating units) [extracellular space] => ADP [cytosol] + H+ [cytosol] + Phosphate [cytosol] + Cellulose (n=6 repeating units) [cytosol] | several | - | - | -
Choline transport via ABC system | ATP [cytosol] + H2O [cytosol] + Choline [extracellular space] => ADP [cytosol] + Choline [cytosol] + H+ [cytosol] + Phosphate [cytosol] | several | - | (WP_002471816.1 and WP_049409772.1) or (WP_002471017.1 and WP_002471024.1 and I6I28_RS04300 [WP_002471029_1] and WP_040806014.1) | -
Chloride transport via proton antiport (2:1) (periplasm) | H+ [cytosol] + 2 Chloride [extracellular space] <=> 2 Chloride [cytosol] + H+ [extracellular space] | several | - | - | -
Cobalt transport via ABC system | ATP [cytosol] + H2O [cytosol] + Co2+ [extracellular space] => ADP [cytosol] + Co2+ [cytosol] + H+ [cytosol] + Phosphate [cytosol] | several | - | (WP_002471867.1 and WP_002471896.1) or (WP_002471289.1 and WP_002471315.1 and WP_002471351.1) | -
L-carnitine transport via ABC system | ATP [cytosol] + H2O [cytosol] + L-Carnitine [extracellular space] => ADP [cytosol] + L-Carnitine [cytosol] + H+ [cytosol] + Phosphate [cytosol] | several | - | (WP_002471816.1 and WP_049409772.1) or (WP_002471017.1 and WP_002471024.1 and I6I28_RS04300 [WP_002471029_1] and WP_040806014.1) | -
Diacetyl transport out via proton antiport | H+ [extracellular space] + Diacetyl [cytosol] => H+ [cytosol] + Diacetyl [extracellular space] | several | - | - | -
D-alanine transport via proton symport | D-Alanine [extracellular space] + H+ [extracellular space] <=> D-Alanine [cytosol] + H+ [cytosol] | several | - | WP_002472064.1 or WP_002472214.1 or WP_088606386.1 or WP_088606519.1 | -
Dodecanoate transport via proton symport | Dodecanoate (n-C12:0) [periplasm] + H+ [periplasm] => Dodecanoate (n-C12:0) [cytosol] + H+ [cytosol] | several | - | - | -
Dihydroxyacetone transport via facilitated diffusion | Dihydroxyacetone [extracellular space] <=> Dihydroxyacetone [cytosol] | several | - | - | -
Dipeptide transport via ABC system  cgly | ATP [cytosol] + H2O [cytosol] + Cys-Gly [extracellular space] => ADP [cytosol] + Cys-Gly [cytosol] + H+ [cytosol] + Phosphate [cytosol] | several | - | WP_002472199.1 and WP_002472205.1 and opp3b [WP_049406664_1] and WP_088606642.1 | -
D-serine transport via proton symport | H+ [extracellular space] + D-Serine [extracellular space] <=> H+ [cytosol] + D-Serine [cytosol] | several | - | WP_088606386.1 or WP_088606519.1 | -
Iron (II) transport via ABC system | ATP [cytosol] + H2O [cytosol] + Fe2+ [extracellular space] => ADP [cytosol] + Fe2+ [cytosol] + H+ [cytosol] + Phosphate [cytosol] | several | - | WP_002471520.1 or WP_002472785.1 or (WP_002472311.1 and WP_088606508.1 and WP_088606656.1) | -
Ferric iron uptake, plasma membrane | Fe3+ [extracellular space] => Fe3+ [cytosol] | several | - | WP_002472628.1 and WP_002472630.1 and WP_040806832.1 | -
Iron  III  dicitrate transport via ABC system | ATP [cytosol] + H2O [cytosol] + 2 Citrate [extracellular space] + Fe3+ [extracellular space] => ADP [cytosol] + 2 Citrate [cytosol] + Fe3+ [cytosol] + H+ [cytosol] + Phosphate [cytosol] | several | - | WP_002471975.1 and WP_002471985.1 and WP_082144703.1 | -
D-fructose transport via PEP:Pyr PTS | Phosphoenolpyruvate [cytosol] + D-Fructose [extracellular space] => D-Fructose 1-phosphate [cytosol] + Pyruvate [cytosol] | several | - | WP_088606571.1 | -
D galactose transport in via proton symport | D-Galactose [extracellular space] + H+ [extracellular space] => D-Galactose [cytosol] + H+ [cytosol] | several | - | WP_081479393.1 | -
D-galacturonate transport via proton symport, reversible | D-Galacturonate [extracellular space] + H+ [extracellular space] <=> D-Galacturonate [cytosol] + H+ [cytosol] | several | - | WP_002471707.1 | -
D-gluconate transport via proton symport, reversible | D-Gluconate [extracellular space] + H+ [extracellular space] <=> D-Gluconate [cytosol] + H+ [cytosol] | several | - | WP_002471711.1 | -
D-glucuronate transport via proton symport, reversible | D-Glucuronate [extracellular space] + H+ [extracellular space] <=> D-Glucuronate [cytosol] + H+ [cytosol] | several | - | WP_002471707.1 | -
L-glutamate transport via ABC system | ATP [cytosol] + H2O [cytosol] + L-Glutamate [extracellular space] => ADP [cytosol] + L-Glutamate [cytosol] + H+ [cytosol] + Phosphate [cytosol] | several | 3.6.3.21 | I6I28_RS01720 [WP_002471143_1] and WP_002471147.1 | -
L glutamate transport via proton symport  reversible | L-Glutamate [extracellular space] + H+ [extracellular space] <=> L-Glutamate [cytosol] + H+ [cytosol] | several | - | WP_002470976.1 or WP_088606387.1 | -
Na+/glutamate symport | L-Glutamate [extracellular space] + Sodium [extracellular space] => L-Glutamate [cytosol] + Sodium [cytosol] | several | - | WP_002472356.1 | -
Glycine betaine transport via ABC system | ATP [cytosol] + H2O [cytosol] + Glycine betaine [extracellular space] => ADP [cytosol] + Glycine betaine [cytosol] + H+ [cytosol] + Phosphate [cytosol] | several | - | (WP_002471816.1 and WP_049409772.1) or (WP_002471017.1 and WP_002471024.1 and I6I28_RS04300 [WP_002471029_1] and WP_040806014.1) | -
Glycine betaine transport via proton symport, reversible | Glycine betaine [extracellular space] + H+ [extracellular space] <=> Glycine betaine [cytosol] + H+ [cytosol] | several | - | WP_002470902.1 or WP_002472019.1 or WP_088606375.1 | -
Hexadecanoate transport via proton symport | H+ [periplasm] + Hexadecanoate (n-C16:0) [periplasm] => H+ [cytosol] + Hexadecanoate (n-C16:0) [cytosol] | several | - | WP_088606367.1 | -
L histidine reversible transport via proton symport | H+ [extracellular space] + L-Histidine [extracellular space] <=> H+ [cytosol] + L-Histidine [cytosol] | several | - | WP_002472589.1 | -
L isoleucine reversible transport via proton symport | H+ [extracellular space] + L-Isoleucine [extracellular space] <=> H+ [cytosol] + L-Isoleucine [cytosol] | several | - | WP_002471682.1 or WP_002471697.1 or (I6I28_RS09215 [WP_002472286_1] and WP_002472291.1) | -
Inositol transport in via proton symport | H+ [extracellular space] + Myo-Inositol [extracellular space] <=> H+ [cytosol] + Myo-Inositol [cytosol] | several | - | - | -
Lactose transport via PEP:Pyr PTS | Phosphoenolpyruvate [cytosol] + Lactose [extracellular space] => Pyruvate [cytosol] + Lactose-6-phosphate [cytosol] | several | - | - | -
L leucine reversible transport via proton symport | H+ [extracellular space] + L-Leucine [extracellular space] <=> H+ [cytosol] + L-Leucine [cytosol] | several | - | WP_002471682.1 or WP_002471697.1 or (I6I28_RS09215 [WP_002472286_1] and WP_002472291.1) | -
L lysine transport out via proton antiport reversible | L-Lysine [cytosol] + H+ [extracellular space] => H+ [cytosol] + L-Lysine [extracellular space] | several | - | WP_002472729.1 or I6I28_RS06720 [WP_002472774_1] | -
Malate HNa lactate antiporter | L-Lactate [cytosol] + Sodium [cytosol] + 2 H+ [extracellular space] + L-Malate [extracellular space] => 2 H+ [cytosol] + L-Malate [cytosol] + L-Lactate [extracellular space] + Sodium [extracellular space] | several | - | WP_088606431.1 | -
D-mannose transport via PEP:Pyr PTS | Phosphoenolpyruvate [cytosol] + D-Mannose [extracellular space] => D-Mannose 6-phosphate [cytosol] + Pyruvate [cytosol] | several | - | WP_088606488.1 | -
L-methionine transport via ABC system | ATP [cytosol] + H2O [cytosol] + L-Methionine [extracellular space] => ADP [cytosol] + H+ [cytosol] + L-Methionine [cytosol] + Phosphate [cytosol] | several | - | WP_002472283.1 and WP_002472297.1 and I6I28_RS09315 [WP_002472306_1] | -
L methionine S oxide transport via ABC system | ATP [cytosol] + H2O [cytosol] + L Methionine S oxide [extracellular space] => ADP [cytosol] + H+ [cytosol] + Phosphate [cytosol] + L Methionine S oxide [cytosol] | several | - | WP_002472283.1 and WP_002472297.1 and I6I28_RS09315 [WP_002472306_1] | -
L methionine R oxide transport via ABC system | ATP [cytosol] + H2O [cytosol] + L methionine R oxide [extracellular space] => ADP [cytosol] + H+ [cytosol] + Phosphate [cytosol] + L methionine R oxide [cytosol] | several | - | WP_002472283.1 and WP_002472297.1 and I6I28_RS09315 [WP_002472306_1] | -
Magnesium transport via ABC system | ATP [cytosol] + H2O [cytosol] + Magnesium [extracellular space] => ADP [cytosol] + H+ [cytosol] + Magnesium [cytosol] + Phosphate [cytosol] | several | 3.6.3.2 | WP_088606411.1 | -
Magnesium transport in/out via permease (no H+) | Magnesium [extracellular space] => Magnesium [cytosol] | several | - | WP_002471992.1 or WP_002472219.1 | -
Manganese transport via ABC system | ATP [cytosol] + H2O [cytosol] + Mn2+ [extracellular space] => ADP [cytosol] + H+ [cytosol] + Mn2+ [cytosol] + Phosphate [cytosol] | several | 3.6.3.35 | WP_002471128.1 or (WP_002472486.1 and WP_002472493.1) or (WP_002472549.1 and WP_002472607.1 and I6I28_RS08060 [WP_002472617_1]) | -
Mannitol transport via PEP:Pyr PTS | Phosphoenolpyruvate [cytosol] + D-Mannitol [extracellular space] => D-Mannitol 1-phosphate [cytosol] + Pyruvate [cytosol] | several | - | WP_002471609.1 and WP_088606371.1 | -
Manganese transport in via proton symport | H+ [extracellular space] + Mn2+ [extracellular space] => H+ [cytosol] + Mn2+ [cytosol] | several | - | WP_088606251.1 or WP_088606553.1 | -
Molybdate transport via ABC system | ATP [cytosol] + H2O [cytosol] + Molybdate [extracellular space] => ADP [cytosol] + H+ [cytosol] + Molybdate [cytosol] + Phosphate [cytosol] | several | 3.6.3.29 | WP_002471247.1 and WP_002471322.1 and WP_002471326.1 | -
Methanesulfonate transport via ABC system | ATP [cytosol] + H2O [cytosol] + Methanesulfonate [extracellular space] => ADP [cytosol] + H+ [cytosol] + Methanesulfonate [cytosol] + Phosphate [cytosol] | several | - | - | -
Sodium proton antiporter (H:NA is 2) | Sodium [cytosol] + 2 H+ [extracellular space] => 2 H+ [cytosol] + Sodium [extracellular space] | several | - | WP_002471398.1 or WP_002472231.1 or WP_002472531.1 | -
Octadecanoate transport via proton symport | H+ [periplasm] + Octadecanoate (n-C18:0) [periplasm] => H+ [cytosol] + Octadecanoate (n-C18:0) [cytosol] | several | - | - | -
Octadecenoate transport via proton symport | H+ [periplasm] + Octadecenoate (n-C18:1) [periplasm] => H+ [cytosol] + Octadecenoate (n-C18:1) [cytosol] | several | - | - | -
L phenylalanine reversible transport via proton symport | H+ [extracellular space] + L-Phenylalanine [extracellular space] <=> H+ [cytosol] + L-Phenylalanine [cytosol] | several | - | - | -
Phosphate transport via ABC system | ATP [cytosol] + H2O [cytosol] + Phosphate [extracellular space] => ADP [cytosol] + H+ [cytosol] + 2 Phosphate [cytosol] | several | 3.6.3.27 | pstA [WP_002472017_1] and WP_002472029.1 and WP_002472033.1 and WP_050896924.1 | -
L-proline transport via ABC system | ATP [cytosol] + H2O [cytosol] + L-Proline [extracellular space] => ADP [cytosol] + H+ [cytosol] + Phosphate [cytosol] + L-Proline [cytosol] | several | - | (WP_002471816.1 and WP_049409772.1) or (WP_002471017.1 and WP_002471024.1 and I6I28_RS04300 [WP_002471029_1] and WP_040806014.1) | -
Raffinose transport in via proton symport | H+ [extracellular space] + Raffinose [extracellular space] => H+ [cytosol] + Raffinose [cytosol] | several | - | - | -
Riboflavin transport in via proton symport | H+ [extracellular space] + Riboflavin [extracellular space] => H+ [cytosol] + Riboflavin [cytosol] | several | - | WP_002473179.1 | -
L serine reversible transport via proton symport | H+ [extracellular space] + L-Serine [extracellular space] <=> H+ [cytosol] + L-Serine [cytosol] | several | - | WP_088606386.1 | -
Spermidine transport via ABC system | ATP [cytosol] + H2O [cytosol] + Spermidine [extracellular space] => ADP [cytosol] + H+ [cytosol] + Phosphate [cytosol] + Spermidine [cytosol] | several | 3.6.3.31 | WP_002471875.1 and WP_002471943.1 and WP_088606249.1 and WP_088606250.1 | -
Sulfur diffusion | Sulfur [extracellular space] <=> Sulfur [cytosol] | several | - | none (spontaneous) | -
Sucrose transport via PEP:Pyr PTS | Phosphoenolpyruvate [cytosol] + Sucrose [extracellular space] => Pyruvate [cytosol] + Sucrose 6-phosphate [cytosol] | several | - | WP_002472709.1 or (WP_002471314.1 and WP_002471861.1 and I6I28_RS10120 [WP_002471864_1]) | -
L threonine reversible transport via proton symport | H+ [extracellular space] + L-Threonine [extracellular space] <=> H+ [cytosol] + L-Threonine [cytosol] | several | - | WP_002472601.1 | -
Trehalose transport via PEP:Pyr PTS | Phosphoenolpyruvate [cytosol] + Trehalose [extracellular space] => Pyruvate [cytosol] + Alpha,alpha'-Trehalose 6-phosphate [cytosol] | several | 2.7.1.69 | WP_002472373.1 | -
Tetradecanoate transport via proton symport | H+ [periplasm] + Tetradecanoate (n-C14:0) [periplasm] => H+ [cytosol] + Tetradecanoate (n-C14:0) [cytosol] | several | - | - | -
Uracil transport in via proton symport | H+ [extracellular space] + Uracil [extracellular space] => H+ [cytosol] + Uracil [cytosol] | several | - | WP_002472881.1 | -
L valine reversible transport via proton symport | H+ [extracellular space] + L-Valine [extracellular space] <=> H+ [cytosol] + L-Valine [cytosol] | several | - | WP_002471682.1 or WP_002471697.1 or (I6I28_RS09215 [WP_002472286_1] and WP_002472291.1) | -
Xanthine transport in via proton symport | H+ [extracellular space] + Xanthine [extracellular space] => H+ [cytosol] + Xanthine [cytosol] | several | - | pbuX [WP_002472374_1] | -
D-xylose transport in via proton symport | H+ [extracellular space] + D-Xylose [extracellular space] => H+ [cytosol] + D-Xylose [cytosol] | several | - | WP_002472623.1 or WP_081479393.1 | -
Copper transport via ABC system | ATP [cytosol] + H2O [cytosol] + Cu2+ [extracellular space] => ADP [cytosol] + Cu2+ [cytosol] + H+ [cytosol] + Phosphate [cytosol] | several | 3.6.3.4 | - | -
Copper export via ATPase | ATP [cytosol] + Cu2+ [cytosol] + H2O [cytosol] => ADP [cytosol] + H+ [cytosol] + Phosphate [cytosol] + Cu2+ [extracellular space] | several | 3.6.3.4 | WP_002471408.1 | -
Formate transport in via proton symport | Formate [extracellular space] + H+ [extracellular space] => Formate [cytosol] + H+ [cytosol] | several | - | WP_040806214.1 | -
Formate transport out via proton antiport | Formate [cytosol] + H+ [extracellular space] => H+ [cytosol] + Formate [extracellular space] | several | - | WP_040806214.1 | -
Nitrite transport in via proton symport, reversible | H+ [extracellular space] + Nitrite [extracellular space] <=> H+ [cytosol] + Nitrite [cytosol] | several | - | WP_040806214.1 | -
Nitrate transport in via nitrite antiport | Nitrite [cytosol] + Nitrate [extracellular space] => Nitrate [cytosol] + Nitrite [extracellular space] | several | - | WP_002470973.1 | -
Zinc transport out via antiport | Zinc [cytosol] + H+ [extracellular space] + Potassium [extracellular space] => H+ [cytosol] + Potassium [cytosol] + Zinc [extracellular space] | several | - | WP_002471627.1 | -
Zinc transport via ABC system | ATP [cytosol] + H2O [cytosol] + Zinc [extracellular space] => ADP [cytosol] + H+ [cytosol] + Phosphate [cytosol] + Zinc [cytosol] | several | 3.6.3.5 | WP_002471128.1 or (WP_002472486.1 and WP_002472493.1) or (WP_002472549.1 and WP_002472607.1 and I6I28_RS08060 [WP_002472617_1]) | -

Subsystem: Transport